Folate biosynthesis in an organism or community that the file does not name
Subsystem of allOutput (diCenzo-GC/S_meliloti_pSymA_swapping), a genome-scale metabolic model of an organism or community that the file does not name. It holds 13 reactions and 10 genes.
The model file names no subsystems; reactions are grouped by the subsystem or pathway that their identifiers have in BiGG, VMH, KEGG or MetaCyc, so a group may be only a fragment of its pathway.

- H2O + GTP -> Formamidopyrimidine nucleoside triphosphate in the cytosol. GTP 7,8-8,9-dihydrolase (EC 3.5.4.16), encoded by smc01005 or (smc01005).
- H2O + Formamidopyrimidine nucleoside triphosphate <-> H+ + Formate + 2,5-Diaminopyrimidine nucleoside triphosphate in the cytosol. Formamidopyrimidine nucleoside triphosphate 7,8-8,9-dihydrolase (EC 3.5.4.16), encoded by smc01005 or (smc01005).
- 2,5-Diaminopyrimidine nucleoside triphosphate <-> 2,5-Diamino-6-(5'-triphosphoryl-3',4'-trihydroxy-2'-oxopentyl)- amino-4-oxopyrimidine in the cytosol. GTP 7,8-8,9-dihydrolase (EC 3.5.4.16), encoded by smc01005 or (smc01005).
- 2,5-Diamino-6-(5'-triphosphoryl-3',4'-trihydroxy-2'-oxopentyl)- amino-4-oxopyrimidine -> H2O + 7,8-Dihydroneopterin 3'-triphosphate in the cytosol. 2-Amino-4-hydroxy-6-(erythro-1,2,3-trihydroxypropyl) (EC 3.5.4.16), encoded by smc01005 or (smc01005).
- 3 H2O + 7,8-Dihydroneopterin 3'-triphosphate -> 3 H+ + 3 Phosphate + Dihydroneopterin in the cytosol. 2-Amino-4-hydroxy-6-(erythro-1,2,3-trihydroxypropyl) (EC 3.1.3.1), encoded by (smc01907 or smc03108) or ((smc01907 or smc03108)).
- Dihydroneopterin <-> Glycolaldehyde + 6-hydroxymethyl dihydropterin in the cytosol. 2-Amino-4-hydroxy-6-(D-erythro-1,2,3-trihydroxypropyl)-7,8- (EC 4.1.2.25), encoded by smc00463 or (smc00463).
- ABEE + 6-hydroxymethyl dihydropterin <-> H2O + Dihydropteroate in the cytosol. 2-Amino-4-hydroxy-6-hydroxymethyl-7,8-dihydropteridine:4- (EC 2.5.1.15), encoded by smc00462 or (smc00462).
- ATP + L-Glutamate + Dihydropteroate -> H+ + Phosphate + ADP + Dihydrofolate in the cytosol. 7,8-dihydropteroate:L-glutamate ligase (ADP-forming) (EC 6.3.2.12, 6.3.2.17), encoded by (smc02763 and smc02763) or ((smc02763 and smc02763)).
- ATP + 6-hydroxymethyl dihydropterin <-> AMP + 2-Amino-4-hydroxy-6-hydroxymethyl-7-8-dihydropteridinediphosphate in the cytosol. ATP:2-amino-4-hydroxy-6-hydroxymethyl-7,8-dihydropteridine (EC 2.7.6.3), encoded by smc00465 or (smc00465).
- ABEE + 2-Amino-4-hydroxy-6-hydroxymethyl-7-8-dihydropteridinediphosphate -> PPi + Dihydropteroate in the cytosol. 2-Amino-4-hydroxy-6-hydroxymethyl-7,8-dihydropteridine- (EC 2.5.1.15), encoded by smc00462 or (smc00462).
- L-Glutamine + Chorismate <-> L-Glutamate + ADC in the cytosol. chorismate:L-glutamine aminotransferase (EC 2.6.1.85), encoded by (smc04013 or smc02725 or smc02725) or ((smc04013 or smc02725 or smc02725)).
- Tetrahydrofolate + ATP + L-Glutamate -> H+ + Phosphate + ADP + THF-L-glutamate in the cytosol. Tetrahydrofolate:L-glutamate gamma-ligase (ADP-forming) (EC 6.3.2.17), encoded by (smc02763 and smc02763) or ((smc02763 and smc02763)).
- ADC -> H+ + Pyruvate + ABEE in the cytosol. 4-amino-4-deoxychorismate pyruvate-lyase (EC 4.1.3.38), encoded by smc04014 or (smc04014).

Genes: smc01005, smc02763, smc04013, smc02725, smc00462, smc00465, smc00463, smc01907, smc03108, smc04014